Path2Models BMID000000142109: Fatty acid biosynthesis
Organism: Bordetella pertussis (strain ATCC 9797 / DSM 5571 / NCTC 10739 / 18323)
44 reactions and 23 genes.
The model assigns no subsystems; reactions are grouped by the KEGG pathway of their KEGG reaction, so a group may be only a fragment of its pathway. Arrows are two-way because the pipeline did not curate directions.

1. R07765 (MNXR1839_i), EC 1.3.1.93
   H(+) + NADH(2-) + (2E)-Octadecenoyl-[acp] <=> Octadecanoyl-[acyl-carrier protein] + NAD(+)  (intracellular)
   Genes: BN118_0217 or BN118_1341
   KEGG R07765

2. Acyl-[acyl-carrier-protein],hydrogen-donor:oxygen oxidoreductase (MNXR59480_i), EC 1.14.19.2
   Oleoyl-[acyl-carrier protein] + 2 H2O + an oxidized electron acceptor <=> Octadecanoyl-[acyl-carrier protein] + AH2 + dioxygen  (intracellular)
   Genes: BN118_1620
   KEGG R03370

3. Hexadecanoyl-[acyl-carrier protein]:malonyl-CoA C-acyltransferase(decarboxylating, oxoacyl- and enoyl-reducing) (MNXR1835_i), EC 1.3.1.9, 2.3.1.86
   H(+) + NADH(2-) + trans-Hexadec-2-enoyl-[acp] <=> NAD(+) + palmitoyl-[acyl-carrier protein]  (intracellular)
   Genes: BN118_0217 or BN118_1341
   KEGG R04969

4. R07762 (MNXR36453_i), EC 2.3.1.179, 2.3.1.199, 2.3.1.41
   CO(2) + 3-Oxostearoyl-[acp] + holo-[acyl-carrier protein] <=> carboxyacetyl-[acyl-carrier protein] + palmitoyl-[acyl-carrier protein]  (intracellular)
   Genes: BN118_2646
   KEGG R07762

5. Hexadecanoyl-[acyl-carrier protein:malonyl-CoA C-acyltransferase(decarboxylating, oxoacyl- and enoyl-reducing and thioester-hydrolysing) (MNXR1836_i), EC 1.3.1.10, 2.3.1.85
   H(+) + trans-Hexadec-2-enoyl-[acp] + NADPH <=> NADP(+) + palmitoyl-[acyl-carrier protein]  (intracellular)
   Genes: BN118_0217 or BN118_1341
   KEGG R04970

6. R07763 (MNXR192_i), EC 1.1.1.100
   H(+) + 3-Oxostearoyl-[acp] + NADPH <=> 3-Hydroxyoctadecanoyl-[acp] + NADP(+)  (intracellular)
   Genes: BN118_0312 or BN118_0438 or BN118_0715 or BN118_1559 or BN118_1648 or BN118_1970 or BN118_2365 or BN118_2648 or BN118_3132
   KEGG R07763

7. R07764 (MNXR148_i), EC 4.2.1.134
   H2O + (2E)-Octadecenoyl-[acp] <=> 3-Hydroxyoctadecanoyl-[acp]  (intracellular)
   Genes: BN118_1087
   KEGG R07764

8. (3R)-3-Hydroxypalmitoyl-[acyl-carrier-protein]:NADP+ oxidoreductase (MNXR190_i), EC 1.1.1.100, 2.3.1.85, 2.3.1.86
   H(+) + 3-oxopalmitoyl-[acyl-carrier protein] + NADPH <=> (3R)-3-Hydroxypalmitoyl-[acyl-carrier protein] + NADP(+)  (intracellular)
   Genes: BN118_0312 or BN118_0438 or BN118_0715 or BN118_1559 or BN118_1648 or BN118_1970 or BN118_2365 or BN118_2648 or BN118_3132
   KEGG R04543

9. (3R)-3-Hydroxypalmitoyl-[acyl-carrier-protein] hydro-lyase (MNXR146_i), EC 2.3.1.85, 2.3.1.86, 4.2.1.59, 4.2.1.61
   H2O + trans-Hexadec-2-enoyl-[acp] <=> (3R)-3-Hydroxypalmitoyl-[acyl-carrier protein]  (intracellular)
   Genes: BN118_1087
   KEGG R04544

10. (3R)-3-Hydroxytetradecanoyl-[acyl-carrier-protein]:NADP+ oxidoreductase (MNXR188_i), EC 1.1.1.100, 2.3.1.85, 2.3.1.86
   H(+) + 3-Oxotetradecanoyl-[acp] + NADPH <=> (3R)-3-Hydroxytetradecanoyl-[acyl-carrier protein] + NADP(+)  (intracellular)
   Genes: BN118_0312 or BN118_0438 or BN118_0715 or BN118_1559 or BN118_1648 or BN118_1970 or BN118_2365 or BN118_2648 or BN118_3132
   KEGG R04566

11. (3R)-3-Hydroxypalmitoyl-[acyl-carrier-protein] hydro-lyase (MNXR144_i), EC 2.3.1.85, 2.3.1.86, 4.2.1.59, 4.2.1.61
   H2O + trans-Tetradec-2-enoyl-[acp] <=> (3R)-3-Hydroxytetradecanoyl-[acyl-carrier protein]  (intracellular)
   Genes: BN118_1087
   KEGG R04568

12. (3R)-3-Hydroxydodecanoyl-[acyl-carrier-protein]:NADP+ oxidoreductase (MNXR186_i), EC 1.1.1.100, 2.3.1.85, 2.3.1.86
   H(+) + 3-Oxododecanoyl-[acp] + NADPH <=> (R)-3-Hydroxydodecanoyl-[acp] + NADP(+)  (intracellular)
   Genes: BN118_0312 or BN118_0438 or BN118_0715 or BN118_1559 or BN118_1648 or BN118_1970 or BN118_2365 or BN118_2648 or BN118_3132
   KEGG R04964

13. (3R)-3-Hydroxybutanoyl-[acyl-carrier-protein] hydro-lyase (MNXR142_i), EC 2.3.1.85, 2.3.1.86, 4.2.1.58, 4.2.1.59, 4.2.1.60, 4.2.1.61
   H2O + trans-Dodec-2-enoyl-[acp] <=> (R)-3-Hydroxydodecanoyl-[acp]  (intracellular)
   Genes: BN118_1087
   KEGG R04965

14. (3R)-3-Hydroxydecanoyl-[acyl-carrier-protein]:NADP+ oxidoreductase (MNXR185_i), EC 1.1.1.100, 2.3.1.85, 2.3.1.86
   H(+) + 3-Oxodecanoyl-[acp] + NADPH <=> (3R)-3-Hydroxydecanoyl-[acyl-carrier protein] + NADP(+)  (intracellular)
   Genes: BN118_0312 or BN118_0438 or BN118_0715 or BN118_1559 or BN118_1648 or BN118_1970 or BN118_2365 or BN118_2648 or BN118_3132
   KEGG R04534

15. (3R)-3-Hydroxybutanoyl-[acyl-carrier-protein] hydro-lyase (MNXR141_i), EC 2.3.1.85, 2.3.1.86, 4.2.1.58, 4.2.1.59, 4.2.1.60, 4.2.1.61
   H2O + trans-Dec-2-enoyl-[acp] <=> (3R)-3-Hydroxydecanoyl-[acyl-carrier protein]  (intracellular)
   Genes: BN118_1087
   KEGG R04535

16. (3R)-3-Hydroxyoctanoyl-[acyl-carrier-protein]:NADP+ oxidoreductase (MNXR196_i), EC 1.1.1.100, 2.3.1.85, 2.3.1.86
   H(+) + 3-Oxooctanoyl-[acp] + NADPH <=> (3R)-3-Hydroxyoctanoyl-[acyl-carrier protein] + NADP(+)  (intracellular)
   Genes: BN118_0312 or BN118_0438 or BN118_0715 or BN118_1559 or BN118_1648 or BN118_1970 or BN118_2365 or BN118_2648 or BN118_3132
   KEGG R04536

17. (3R)-3-Hydroxybutanoyl-[acyl-carrier-protein] hydro-lyase (MNXR152_i), EC 2.3.1.85, 2.3.1.86, 4.2.1.58, 4.2.1.59, 4.2.1.61
   H2O + trans-Oct-2-enoyl-[acp] <=> (3R)-3-Hydroxyoctanoyl-[acyl-carrier protein]  (intracellular)
   Genes: BN118_1087
   KEGG R04537

18. (3R)-3-Hydroxyhexanoyl-[acyl-carrier-protein]:NADP+ oxidoreductase (MNXR195_i), EC 1.1.1.100, 2.3.1.85, 2.3.1.86
   H(+) + 3-Oxohexanoyl-[acp] + NADPH <=> (R)-3-Hydroxyhexanoyl-[acp] + NADP(+)  (intracellular)
   Genes: BN118_0312 or BN118_0438 or BN118_0715 or BN118_1559 or BN118_1648 or BN118_1970 or BN118_2365 or BN118_2648 or BN118_3132
   KEGG R04953

19. (3R)-3-Hydroxybutanoyl-[acyl-carrier-protein] hydro-lyase (MNXR151_i), EC 2.3.1.85, 2.3.1.86, 4.2.1.58, 4.2.1.59
   H2O + trans-Hex-2-enoyl-[acp] <=> (R)-3-Hydroxyhexanoyl-[acp]  (intracellular)
   Genes: BN118_1087
   KEGG R04954

20. (3R)-3-Hydroxybutanoyl-[acyl-carrier protein]:NADP+ oxidoreductase (MNXR15709_i), EC 1.1.1.100, 2.3.1.85, 2.3.1.86
   H(+) + acetoacetyl-[acyl-carrier protein] + NADPH <=> NADP(+) + (3R)-3-Hydroxybutanoyl-[acyl-carrier protein]  (intracellular)
   Genes: BN118_0312 or BN118_0438 or BN118_0715 or BN118_1559 or BN118_1648 or BN118_1970 or BN118_2365 or BN118_2648 or BN118_3132
   KEGG R04533

21. (3R)-3-Hydroxybutanoyl-[acyl-carrier-protein] hydro-lyase (MNXR7646_i), EC 4.2.1.58, 4.2.1.59
   H2O + But-2-enoyl-[acyl-carrier protein] <=> (3R)-3-Hydroxybutanoyl-[acyl-carrier protein]  (intracellular)
   Genes: BN118_1087
   KEGG R04428

22. Tetradecanoyl-[acyl-carrier protein]:malonyl-CoA C-acyltransferase(decarboxylating, oxoacyl- and enoyl-reducing and thioester-hydrolysing) (MNXR1832_i), EC 1.3.1.10, 2.3.1.85
   H(+) + trans-Tetradec-2-enoyl-[acp] + NADPH <=> NADP(+) + myristoyl-[acyl-carrier protein]  (intracellular)
   Genes: BN118_0217 or BN118_1341
   KEGG R04967

23. Tetradecanoyl-[acyl-carrier protein]:malonyl-[acyl-carrier-protein] C-acyltransferase (decarboxylating) (MNXR36129_i), EC 2.3.1.179, 2.3.1.180, 2.3.1.41, 2.3.1.85, 2.3.1.86
   CO(2) + 3-oxopalmitoyl-[acyl-carrier protein] + holo-[acyl-carrier protein] <=> carboxyacetyl-[acyl-carrier protein] + myristoyl-[acyl-carrier protein]  (intracellular)
   Genes: BN118_2646
   KEGG R04968

24. Acyl-[acyl-carrier-protein]:malonyl-[acyl-carrier-protein] C-acyltransferase (decarboxylating) (MNXR36022_i), EC 2.3.1.179, 2.3.1.180, 2.3.1.41, 2.3.1.85, 2.3.1.86
   acetyl-[acyl-carrier protein] + carboxyacetyl-[acyl-carrier protein] <=> acetoacetyl-[acyl-carrier protein] + CO(2) + holo-[acyl-carrier protein]  (intracellular)
   Genes: BN118_2650 or BN118_2646
   KEGG R04355

25. acetyl-CoA:[acyl-carrier-protein] S-acetyltransferase (MNXR35617_i), EC 2.3.1.179, 2.3.1.180, 2.3.1.38, 2.3.1.41, 2.3.1.85, 2.3.1.86
   CoA + acetyl-[acyl-carrier protein] <=> acetyl-CoA(4-) + holo-[acyl-carrier protein]  (intracellular)
   Genes: BN118_2650
   KEGG R01624

26. dodecanoyl-[acyl-carrier-protein]:malonyl-[acyl-carrier-protein] C-acyltransferase (decarboxylating) (MNXR54913_i), EC 2.3.1.179, 2.3.1.180, 2.3.1.41, 2.3.1.85, 2.3.1.86
   CO(2) + 3-Oxotetradecanoyl-[acp] + holo-[acyl-carrier protein] <=> carboxyacetyl-[acyl-carrier protein] + a dodecanoyl-[acp]  (intracellular)
   Genes: BN118_2646
   KEGG R04726

27. Dodecanoyl-[acyl-carrier protein]:malonyl-CoA C-acyltransferase(decarboxylating, oxoacyl- and enoyl-reducing) (MNXR55308_i), EC 1.3.1.9, 2.3.1.86
   H(+) + NADH(2-) + trans-Dodec-2-enoyl-[acp] <=> a dodecanoyl-[acp] + NAD(+)  (intracellular)
   Genes: BN118_0217 or BN118_1341
   KEGG R04724

28. Dodecanoyl-[acyl-carrier protein]: malonyl-CoA C-acyltransferase(decarboxylating, oxoacyl- and enoyl-reducing and thioester-hydrolysing) (MNXR55309_i), EC 1.3.1.10, 2.3.1.85
   H(+) + trans-Dodec-2-enoyl-[acp] + NADPH <=> NADP(+) + a dodecanoyl-[acp]  (intracellular)
   Genes: BN118_0217 or BN118_1341
   KEGG R04725

29. Decanoyl-[acyl-carrier protein]:malonyl-CoA C-acyltransferase(decarboxylating, oxoacyl- and enoyl-reducing and thioester-hydrolysing) (MNXR1826_i), EC 1.3.1.10, 2.3.1.85
   H(+) + trans-Dec-2-enoyl-[acp] + NADPH <=> decanoyl-[acyl-carrier protein] + NADP(+)  (intracellular)
   Genes: BN118_0217 or BN118_1341
   KEGG R04962

30. Decanoyl-[acyl-carrier protein]:malonyl-[acyl-carrier-protein] C-acyltransferase (decarboxylating) (MNXR36128_i), EC 2.3.1.179, 2.3.1.180, 2.3.1.41, 2.3.1.85, 2.3.1.86
   CO(2) + 3-Oxododecanoyl-[acp] + holo-[acyl-carrier protein] <=> decanoyl-[acyl-carrier protein] + carboxyacetyl-[acyl-carrier protein]  (intracellular)
   Genes: BN118_2646
   KEGG R04963

31. Decanoyl-[acyl-carrier protein]:malonyl-CoA C-acyltransferase(decarboxylating, oxoacyl- and enoyl-reducing) (MNXR1825_i), EC 1.3.1.9, 2.3.1.86
   H(+) + NADH(2-) + trans-Dec-2-enoyl-[acp] <=> decanoyl-[acyl-carrier protein] + NAD(+)  (intracellular)
   Genes: BN118_0217 or BN118_1341
   KEGG R04961

32. Tetradecanoyl-[acyl-carrier protein]:malonyl-CoA C-acyltransferase(decarboxylating, oxoacyl- and enoyl-reducing) (MNXR1831_i), EC 1.3.1.9, 2.3.1.86
   H(+) + NADH(2-) + trans-Tetradec-2-enoyl-[acp] <=> myristoyl-[acyl-carrier protein] + NAD(+)  (intracellular)
   Genes: BN118_0217 or BN118_1341
   KEGG R04966

33. Octanoyl-[acyl-carrier protein]:malonyl-CoA C-acyltransferase(decarboxylating, oxoacyl- and enoyl-reducing) (MNXR1847_i), EC 1.3.1.9, 2.3.1.86
   H(+) + NADH(2-) + trans-Oct-2-enoyl-[acp] <=> NAD(+) + octanoyl-[acyl-carrier protein]  (intracellular)
   Genes: BN118_0217 or BN118_1341
   KEGG R04958

34. Hexanoyl-[acyl-carrier protein]:malonyl-CoA C-acyltransferase(decarboxylating, oxoacyl- and enoyl-reducing) (MNXR1845_i), EC 1.3.1.9, 2.3.1.86
   H(+) + NADH(2-) + trans-Hex-2-enoyl-[acp] <=> Hexanoyl-[acp] + NAD(+)  (intracellular)
   Genes: BN118_0217 or BN118_1341
   KEGG R04955

35. hexanoyl-[acyl-carrier protein]:malonyl-[acyl-carrier-protein] C-acyltransferase (decarboxylating) (MNXR36126_i), EC 2.3.1.179, 2.3.1.180, 2.3.1.41, 2.3.1.85, 2.3.1.86
   CO(2) + 3-Oxooctanoyl-[acp] + holo-[acyl-carrier protein] <=> carboxyacetyl-[acyl-carrier protein] + Hexanoyl-[acp]  (intracellular)
   Genes: BN118_2646
   KEGG R04957

36. Hexanoyl-[acyl-carrier protein]:oxoacyl- and enoyl-reducing and thioester-hydrolysing) (MNXR1846_i), EC 1.3.1.10, 2.3.1.85
   H(+) + trans-Hex-2-enoyl-[acp] + NADPH <=> Hexanoyl-[acp] + NADP(+)  (intracellular)
   Genes: BN118_0217 or BN118_1341
   KEGG R04956

37. Octanoyl-[acyl-carrier protein]:malonyl-CoA C-acyltransferase(decarboxylating, oxoacyl- and enoyl-reducing and thioester-hydrolysing) (MNXR1848_i), EC 1.3.1.10, 2.3.1.85
   H(+) + trans-Oct-2-enoyl-[acp] + NADPH <=> NADP(+) + octanoyl-[acyl-carrier protein]  (intracellular)
   Genes: BN118_0217 or BN118_1341
   KEGG R04959

38. Butyryl-[acyl-carrier protein]:malonyl-CoA C-acyltransferase(decarboxylating, oxoacyl- and enoyl-reducing and thioester-hydrolysing) (MNXR1844_i), EC 1.3.1.10
   H(+) + But-2-enoyl-[acyl-carrier protein] + NADPH <=> Butyryl-[acp] + NADP(+)  (intracellular)
   Genes: BN118_0217 or BN118_1341
   KEGG R04430

39. butyryl-[acyl-carrier protein]:malonyl-[acyl-carrier-protein] C-acyltransferase (decarboxylating) (MNXR36125_i), EC 2.3.1.179, 2.3.1.180, 2.3.1.41, 2.3.1.85, 2.3.1.86
   CO(2) + 3-Oxohexanoyl-[acp] + holo-[acyl-carrier protein] <=> carboxyacetyl-[acyl-carrier protein] + Butyryl-[acp]  (intracellular)
   Genes: BN118_2646
   KEGG R04952

40. Butyryl-[acyl-carrier protein]:malonyl-CoA C-acyltransferase(decarboxylating, oxoacyl- and enoyl-reducing) (MNXR1843_i), EC 1.3.1.9, 2.3.1.86
   H(+) + NADH(2-) + But-2-enoyl-[acyl-carrier protein] <=> Butyryl-[acp] + NAD(+)  (intracellular)
   Genes: BN118_0217 or BN118_1341
   KEGG R04429

41. Octanoyl-[acyl-carrier protein]:malonyl-[acyl-carrier-protein] C-acyltransferase (decarboxylating) (MNXR36127_i), EC 2.3.1.179, 2.3.1.180, 2.3.1.41, 2.3.1.85, 2.3.1.86
   CO(2) + 3-Oxodecanoyl-[acp] + holo-[acyl-carrier protein] <=> carboxyacetyl-[acyl-carrier protein] + octanoyl-[acyl-carrier protein]  (intracellular)
   Genes: BN118_2646
   KEGG R04960

42. Malonyl-CoA:[acyl-carrier-protein] S-malonyltransferase (MNXR35619_i), EC 2.3.1.0, 2.3.1.39, 2.3.1.85, 2.3.1.86
   CoA + carboxyacetyl-[acyl-carrier protein] <=> malonyl-CoA(5-) + holo-[acyl-carrier protein]  (intracellular)
   Genes: BN118_2649
   KEGG R01626

43. Acetyl-CoA:carbon-dioxide ligase (ADP-forming) (MNXR358_i), EC 6.4.1.2
   H(+) + malonyl-CoA(5-) + ADP + phosphate <=> acetyl-CoA(4-) + ATP + bicarbonate  (intracellular)
   Genes: BN118_0909 or BN118_1463 or BN118_1469 or BN118_2666 or BN118_2849 or BN118_2850
   KEGG R00742

44. Palmitate:CoA ligase (AMP-forming) (MNXR2003_i), EC 6.2.1.12, 6.2.1.3
   diphosphate(3-) + AMP + palmitoyl-CoA <=> palmitate + CoA + ATP  (intracellular)
   Genes: BN118_3036
   KEGG R01280

Genes: BN118_0217, BN118_1341, BN118_1087, BN118_2646, BN118_0312, BN118_0438, BN118_0715, BN118_1559, BN118_1648, BN118_1970, BN118_2365, BN118_2648, BN118_3132, BN118_2650, BN118_2649, BN118_3036, BN118_0909, BN118_1463, BN118_1469, BN118_2666, BN118_2849, BN118_2850, BN118_1620